One subsystem of AGORA 1.03 Bacteroides sp. 3_1_33FAA, a genome-scale metabolic model of Bacteroides sp. 3_1_33FAA: 17 reactions and 10 genes.

1. 8-amino-7-oxononanoate synthase, EC 2.3.1.47
   L-alanine + H+ + Pimeloyl-CoA ⇌ 8-Amino-7-oxononanoate + CO2 + CoA  (cytosol)
   Genes: 457391.3.peg.227 or 457391.3.peg.2915

2. adenosylmethionine-8-amino-7-oxononanoate transaminase, EC 2.6.1.62
   8-Amino-7-oxononanoate + S-Adenosyl-L-methionine ⇌ S-Adenosyl-4-methylthio-2-oxobutanoate + 7,8-Diaminononanoate  (cytosol)
   Genes: 457391.3.peg.228

3. dethiobiotin synthase, EC 6.3.3.3
   ATP + CO2 + 7,8-Diaminononanoate → ADP + Dethiobiotin + 3 H+ + phosphate  (cytosol)
   Genes: 457391.3.peg.224

4. Biotin synthase, EC 2.8.1.6
   S-Adenosyl-L-methionine + Dethiobiotin + Sulfur → Biotin + 5-Deoxyadenosine + H+ + L-methionine  (cytosol)
   Genes: 457391.3.peg.229

5. 8-amino-7-oxononanoate synthase (pimeloyl-ACP), EC 2.3.1.47
   L-alanine + H+ + Pimeloyl-ACP ⇌ 8-Amino-7-oxononanoate + acyl carrier protein + CO2  (cytosol)
   Genes: 457391.3.peg.227 or 457391.3.peg.2915

6. biotin-[acetyl-CoA-carboxylase] ligase, irreversible
   Biotinyl-5-AMP + Diphosphate → ATP + Biotin + H+  (cytosol)
   Genes: 457391.3.peg.3931

7. biotin-carboxyl-carrier-protein:carbon-dioxide ligase (ADP-forming)
   Holocarboxylase (biotin covalent bound to Lys residue of apoC) + ATP + Bicarbonate → ADP + Carboxybiotin-carboxyl-carrier protein + H+ + phosphate  (cytosol)
   Genes: 457391.3.peg.3931 and 457391.3.peg.4469 and 457391.3.peg.4470

8. Malonyl-CoA methyltransferase BioC
   S-Adenosyl-L-methionine + Malonyl-CoA → S-Adenosyl-L-homocysteine + Malonyl-CoA methyl ester  (cytosol)

9. Malonyl-CoA condensation catalyzed by FabH
   H+ + Malonyl-[acyl-carrier protein] + Malonyl-CoA methyl ester → 3-ketoglutaryl-ACP methyl ester + CO2 + CoA  (cytosol)
   Genes: 457391.3.peg.225

10. 3-ketoacyl-ACP-reductase (FabG)
   3-ketoglutaryl-ACP methyl ester + H+ + NADPH → 3-hydroxyglutaryl-ACP methyl ester + NADP+  (cytosol)
   Genes: 457391.3.peg.225

11. 3-hydroxyacyl-ACP-dehydratase (FabZ)
   3-hydroxyglutaryl-ACP methyl ester → Enoylglutaryl-ACP methyl ester + H2O  (cytosol)
   Genes: 457391.3.peg.225

12. Enoyl-ACP-reductase (FabI)
   Enoylglutaryl-ACP methyl ester + H+ + NADPH → Glutaryl-ACP methyl ester + NADP+  (cytosol)
   Genes: 457391.3.peg.225

13. Glutaryl-ACP condensation catalyzed by FabB or FabF
   Glutaryl-ACP methyl ester + H+ + Malonyl-[acyl-carrier protein] → 3-ketopimeloyl-ACP methyl ester + acyl carrier protein + CO2  (cytosol)
   Genes: 457391.3.peg.225

14. 3-ketoacyl-ACP-reductase (FabG)
   3-ketopimeloyl-ACP methyl ester + H+ + NADPH → 3-hydroxypimeloyl-ACP methyl ester + NADP+  (cytosol)
   Genes: 457391.3.peg.225

15. 3-hydroxyacyl-ACP-dehydratase (FabZ)
   3-hydroxypimeloyl-ACP methyl ester → Enoylpimeloyl-ACP methyl ester + H2O  (cytosol)
   Genes: 457391.3.peg.225

16. Enoyl-ACP-reductase (FabI)
   Enoylpimeloyl-ACP methyl ester + H+ + NADPH → NADP+ + Pimeloyl-ACP methyl ester  (cytosol)
   Genes: 457391.3.peg.225

17. Cleavage of ester from pimeloyl-ACP methyl ester (BioH)
   H2O + Pimeloyl-ACP methyl ester → H+ + methanol + Pimeloyl-ACP  (cytosol)
   Genes: 457391.3.peg.226

Genes: 457391.3.peg.225, 457391.3.peg.228, 457391.3.peg.227, 457391.3.peg.2915, 457391.3.peg.3931, 457391.3.peg.4469, 457391.3.peg.4470, 457391.3.peg.229, 457391.3.peg.224, 457391.3.peg.226

Subsystem: Biotin metabolism